nicotine degradation III (VPP pathway) in Pseudomonas putida KT2440
Subsystem of RA9 (SystemsBioinformatics/pub-data), a genome-scale metabolic model of Pseudomonas putida KT2440. It holds 4 reactions and 4 genes.

- 2,5-dihydroxypyridine + oxygen => N-formylmaleamate + H+ in the system. 2,5-dihydroxypyridine dioxygenase (EC 1.13.11.9), encoded by PP_3945.
- N-formylmaleamate + H2O => formate + maleamate + H+ in the system. N-formylmaleamate deformylase (EC 3.5.1.106), encoded by PP_3943.
- maleamate + H2O => ammonium + maleate in the system. maleamate amidohydrolase (EC 3.5.1.107), encoded by PP_3941.
- maleate <=> fumarate in the system. maleate isomerase;maleate cis-trans isomerase (EC 5.2.1.1), encoded by PP_3942.